L-glutamine degradation I in an organism or community that the file does not name
Subsystem of GCA_000012845.1 (dienerlab/2026_strain_course), a genome-scale metabolic model of an organism or community that the file does not name. It holds 4 reactions and 3 genes.

reaction | equation | compartment | EC | gene rule | PMID
rxn00189_c0: L-Glutamine amidohydrolase | H2O + L-Glutamine → L-Glutamate + NH3 | cytosol | 3.5.1.38, 3.5.1.1 | CP000140_1_2043 | -
rxn00342_c0: L-Asparagine amidohydrolase | H2O + L-Asparagine → NH3 + L-Aspartate | cytosol | 3.5.1.38, 3.5.1.1 | CP000140_1_2043 | -
rxn00347_c0: L-Aspartate ammonia-lyase | L-Aspartate → NH3 + Fumarate | cytosol | 4.3.1.1 | CP000140_1_2043 or CP000140_1_1681 or CP000140_1_592 | -
rxn01153_c0: D-Glutamine amidohydrolase | H2O + D-Glutamine → NH3 + D-Glutamate | cytosol | 3.5.1.38, 3.5.1.1 | CP000140_1_2043 | -